One subsystem of Lactobacillus rhamnosus strain 943_LRHA (Tjmoutinho/Lactobacillus), a genome-scale metabolic model of Lacticaseibacillus rhamnosus: 4 reactions and 2 genes.
The model file names no subsystems; reactions are grouped by the subsystem or pathway that their identifiers have in BiGG, VMH, KEGG or MetaCyc, so a group may be only a fragment of its pathway.

- 2-Oxoglutarate + L-Isoleucine ⇌ L-Glutamate + 3MOP in the cytosol. L-Isoleucine:2-oxoglutarate aminotransferase (EC 2.6.1.42), encoded by 47715__SBML_DOTvSBML_DOT__peg_._2961.
- 2-Oxoglutarate + L-Valine ⇌ L-Glutamate + 3-Methyl-2-oxobutanoate in the cytosol. L-Valine:2-oxoglutarate aminotransferase (EC 2.6.1.42, 2.6.1.6), encoded by 47715__SBML_DOTvSBML_DOT__peg_._2961.
- 2-Oxoglutarate + L-Leucine ⇌ L-Glutamate + 4MOP in the cytosol. L-Leucine:2-oxoglutarate aminotransferase (EC 2.6.1.42, 2.6.1.6, 2.6.1.67), encoded by 47715__SBML_DOTvSBML_DOT__peg_._2961.
- Acetyl-CoA + Propionyl-CoA ⇌ CoA + 2-Methylacetoacetyl-CoA in the cytosol. acetyl-CoA:propanoyl-CoA 2-C-acetyltransferase (EC 2.3.1.16, 2.3.1.9), encoded by 47715__SBML_DOTvSBML_DOT__peg_._2604.

Genes: 47715__SBML_DOTvSBML_DOT__peg_._2961, 47715__SBML_DOTvSBML_DOT__peg_._2604

Subsystem: Valine, leucine and isoleucine degradation